One subsystem of SRR9220405.asm1 (Gibbons-Lab/2021_microbiome_course_data), a genome-scale metabolic model of an organism or community that the file does not name: 401 reactions and 327 genes (part 2 of 3).
The model file names no subsystems; reactions are grouped by the subsystem or pathway that their identifiers have in BiGG, VMH, KEGG or MetaCyc, so a group may be only a fragment of its pathway.

148. D-glucose transport via ABC system (periplasm), EC 3.6.3.17
   ATP [cytosol] + D-Glucose [periplasm] + H2O [cytosol] -> ADP [cytosol] + D-Glucose [cytosol] + H+ [cytosol] + Phosphate [cytosol]
   Genes: (k141_78_103 and k141_78_104) or (k141_176_81 and k141_176_82 and k141_176_83)

149. D-glucose transport in via proton symport (periplasm)
   D-Glucose [periplasm] + H+ [periplasm] -> D-Glucose [cytosol] + H+ [cytosol]
   Genes: k141_126_35

150. L-glutamine transport via ABC system (periplasm), EC 3.6.3.21
   ATP [cytosol] + L-Glutamine [periplasm] + H2O [cytosol] -> ADP [cytosol] + L-Glutamine [cytosol] + H+ [cytosol] + Phosphate [cytosol]
   Genes: (k141_172_301 and k141_184_248) or (k141_181_5 and k141_181_6 and k141_181_7)

151. L-glutamate transport via ABC system (periplasm), EC 3.6.3.21
   ATP [cytosol] + L-Glutamate [periplasm] + H2O [cytosol] -> ADP [cytosol] + L-Glutamate [cytosol] + H+ [cytosol] + Phosphate [cytosol]
   Genes: (k141_128_79 and k141_128_80 and k141_128_81 and k141_128_82) or (k141_184_245 and k141_184_246 and k141_184_247 and k141_184_248)

152. 4-aminobutyrate/glutamate antiport (periplasm)
   4-Aminobutanoate [cytosol] + L-Glutamate [periplasm] <-> 4-Aminobutanoate [periplasm] + L-Glutamate [cytosol]
   Genes: k141_33_2

153. 4-aminobutyrate transport in via proton symport (periplasm)
   4-Aminobutanoate [periplasm] + H+ [periplasm] -> 4-Aminobutanoate [cytosol] + H+ [cytosol]
   Genes: k141_126_335

154. L-glutamate transport via proton symport, reversible (periplasm)
   L-Glutamate [periplasm] + H+ [periplasm] -> L-Glutamate [cytosol] + H+ [cytosol]
   Genes: k141_126_20 or k141_59_72

155. Na+/glutamate symport (periplasm)
   L-Glutamate [periplasm] + Sodium [periplasm] -> L-Glutamate [cytosol] + Sodium [cytosol]
   Genes: k141_105_4 or k141_126_20

156. Glyceraldehyde facilitated diffusion (periplasm)
   D-Glyceraldehyde [periplasm] <-> D-Glyceraldehyde [cytosol]
   Genes: k141_121_94

157. Sn-Glycerol 2-phosphate transport via ABC system (periplasm)
   ATP [cytosol] + Glycerol 2-phosphate [periplasm] + H2O [cytosol] -> ADP [cytosol] + Glycerol 2-phosphate [cytosol] + H+ [cytosol] + Phosphate [cytosol]
   Genes: k141_78_101 and k141_78_102 and k141_78_103 and k141_78_104

158. Sn-Glycerol 3-phosphate transport via ABC system (periplasm), EC 3.6.3.20
   ATP [cytosol] + Glycerol 3-phosphate [periplasm] + H2O [cytosol] -> ADP [cytosol] + Glycerol 3-phosphate [cytosol] + H+ [cytosol] + Phosphate [cytosol]
   Genes: k141_78_101 and k141_78_102 and k141_78_103 and k141_78_104

159. Glycerol-3-phosphate : phosphate antiporter (periplasm)
   Glycerol 3-phosphate [periplasm] + Phosphate [cytosol] -> Glycerol 3-phosphate [cytosol] + Phosphate [periplasm]
   Genes: k141_176_175

160. D-glycerate transport via proton symport, reversible (periplasm)
   (R)-Glycerate [periplasm] + H+ [periplasm] -> (R)-Glycerate [cytosol] + H+ [cytosol]
   Genes: k141_126_209 or k141_184_112

161. Glycolate transport via proton symport, reversible (periplasm)
   Glycolate [periplasm] + H+ [periplasm] -> Glycolate [cytosol] + H+ [cytosol]
   Genes: k141_104_37 or k141_41_58

162. Glycolate transport via sodium symport (periplasm)
   Glycolate [periplasm] + Sodium [periplasm] -> Glycolate [cytosol] + Sodium [cytosol]
   Genes: k141_59_62

163. Glycerol transport via channel (periplasm)
   Glycerol [cytosol] <-> Glycerol [periplasm]
   Genes: k141_121_94 (can also be spontaneous)

164. Guanine transport in via proton symport (periplasm)
   Guanine [periplasm] + H+ [periplasm] -> Guanine [cytosol] + H+ [cytosol]
   Genes: k141_105_3 or k141_126_98 or k141_12_17 or k141_95_49

165. Guanine transport via diffusion (periplasm)
   Guanine [periplasm] <-> Guanine [cytosol]
   Genes: k141_105_3 or k141_126_101 or k141_59_59

166. H2O transport via diffusion (periplasm)
   H2O [periplasm] <-> H2O [cytosol]
   Genes: k141_181_80 (can also be spontaneous)

167. Hydrogen transport diffusion (periplasm)
   Hydrogen [periplasm] <-> Hydrogen [cytosol]
   Genes: (k141_145_95 and k141_14_100) (can also be spontaneous)

168. S 3 Hydroxyacetylthio acid transport diffusion C40   periplasm
   3 Hydroxy 4 acetylthiobutanoic acid [periplasm] <-> 3 Hydroxy 4 acetylthiobutanoic acid [cytosol]

169. 3-hydroxycinnamic acid transport via proton symport, reversible (periplasm)
   3-hydroxycinnamic acid [periplasm] + H+ [periplasm] -> 3-hydroxycinnamic acid [cytosol] + H+ [cytosol]
   Genes: k141_175_134

170. Hexanoate transport via proton symport, reversible (periplasm)
   H+ [periplasm] + Hexanoate (n-C6:0) [periplasm] -> H+ [cytosol] + Hexanoate (n-C6:0) [cytosol]
   Genes: k141_176_156

171. L-histidine transport via ABC system (periplasm), EC 3.6.3.21
   ATP [cytosol] + H2O [cytosol] + L-Histidine [periplasm] -> ADP [cytosol] + H+ [cytosol] + L-Histidine [cytosol] + Phosphate [cytosol]
   Genes: (k141_14_74 and k141_14_75 and k141_14_76 and k141_14_77) or (k141_175_161 and k141_78_100 and k141_78_98 and k141_78_99) or (k141_184_245 and k141_184_246 and k141_184_247 and k141_184_248)

172. L-histidine reversible transport via proton symport (periplasm)
   H+ [periplasm] + L-Histidine [periplasm] -> H+ [cytosol] + L-Histidine [cytosol]
   Genes: k141_138_136 or k141_78_80

173. L-homoserineserine efflux via proton symport
   H+ [periplasm] + L-Homoserine [cytosol] -> H+ [cytosol] + L-Homoserine [periplasm]
   Genes: k141_127_25 or k141_181_9

174. 3-(3-hydroxyphenyl)propionate transport via proton symport, reversible (periplasm)
   3-(3-hydroxy-phenyl)propionate [periplasm] + H+ [periplasm] -> 3-(3-hydroxy-phenyl)propionate [cytosol] + H+ [cytosol]
   Genes: k141_175_134

175. Hypoxanthine transport in via proton symport (periplasm)
   H+ [periplasm] + Hypoxanthine [periplasm] -> H+ [cytosol] + Hypoxanthine [cytosol]
   Genes: k141_12_17 or k141_95_49

176. Hypoxanthine transport (periplasm)
   Hypoxanthine [periplasm] <-> Hypoxanthine [cytosol]
   Genes: k141_126_101 or k141_59_59

177. Isocitrate transport in via proton symport
   H+ [periplasm] + Isocitrate [periplasm] -> H+ [cytosol] + Isocitrate [cytosol]
   Genes: k141_172_373

178. L-idonate transport via proton symport, reversible (periplasm), EC 3.6.3
   H+ [periplasm] + L-Idonate [periplasm] -> H+ [cytosol] + L-Idonate [cytosol]
   Genes: k141_30_9

179. Indole transport via proton symport, irreversible (periplasm)
   H+ [periplasm] + Indole [periplasm] -> H+ [cytosol] + Indole [cytosol]
   Genes: k141_175_31 or (k141_175_31 and k141_78_5) or (k141_184_241 and k141_184_242) or (k141_184_241 and k141_184_28) or (k141_184_241 and k141_184_242 and k141_184_28)

180. Indole transport via proton symport, reversible (periplasm)
   H+ [periplasm] + Indole [periplasm] -> H+ [cytosol] + Indole [cytosol]
   Genes: k141_184_146

181. Na+/myo-inositol symporter (periplasm)
   Myo-Inositol [periplasm] + Sodium [periplasm] -> Myo-Inositol [cytosol] + Sodium [cytosol]
   Genes: k141_95_16

182. Isethionate transport via ABC system (periplasm)
   ATP [cytosol] + H2O [cytosol] + Isethionic acid [periplasm] -> ADP [cytosol] + H+ [cytosol] + Isethionic acid [cytosol] + Phosphate [cytosol]
   Genes: k141_145_124 or k141_175_125 or (k141_145_124 and k141_145_127) or (k141_175_124 and k141_175_125) or (k141_145_124 and k141_145_126 and k141_145_127) or (k141_175_124 and k141_175_125 and k141_175_126)

183. L-alanyl-D-glutamate transport in via proton symport (periplasm)
   L-alanine-D-glutamate [periplasm] + H+ [periplasm] -> L-alanine-D-glutamate [cytosol] + H+ [cytosol]
   Genes: k141_128_44 or k141_172_24 or k141_59_122 or k141_78_36

184. L-alanyl-L-glutamate transport in via proton symport (periplasm)
   L-alanine-L-glutamate [periplasm] + H+ [periplasm] -> L-alanine-L-glutamate [cytosol] + H+ [cytosol]
   Genes: k141_128_44 or k141_172_24 or k141_59_122 or k141_78_36

185. Lipoate transport via proton symport (periplasm)
   H+ [periplasm] + Lipoate [periplasm] -> H+ [cytosol] + Lipoate [cytosol]

186. L-Lyxose transport via proton symport (periplasm)
   H+ [periplasm] + L-Lyxose [periplasm] -> H+ [cytosol] + L-Lyxose [cytosol]
   Genes: k141_121_36

187. L-lactate reversible transport via proton symport (periplasm)
   H+ [periplasm] + L-Lactate [periplasm] -> H+ [cytosol] + L-Lactate [cytosol]
   Genes: k141_104_37 or k141_41_58

188. D-Malate transport via proton symport (2 H) (periplasm)
   2 H+ [periplasm] + D-Malate [periplasm] -> 2 H+ [cytosol] + D-Malate [cytosol]
   Genes: k141_36_8

189. Maltohexaose transport via ABC system (periplasm)
   ATP [cytosol] + H2O [cytosol] + Maltohexaose [periplasm] -> ADP [cytosol] + H+ [cytosol] + Maltohexaose [cytosol] + Phosphate [cytosol]
   Genes: k141_59_27 and k141_59_28 and k141_59_29 and k141_59_30

190. Maltopentaose transport via ABC system (periplasm)
   ATP [cytosol] + H2O [cytosol] + Maltopentaose [periplasm] -> ADP [cytosol] + H+ [cytosol] + Maltopentaose [cytosol] + Phosphate [cytosol]
   Genes: k141_59_27 and k141_59_28 and k141_59_29 and k141_59_30

191. Maltotriose transport via ABC system (periplasm), EC 3.6.3
   ATP [cytosol] + H2O [cytosol] + Maltotriose [periplasm] -> ADP [cytosol] + H+ [cytosol] + Maltotriose [cytosol] + Phosphate [cytosol]
   Genes: k141_59_27 and k141_59_28 and k141_59_29 and k141_59_30

192. Maltotetraose transport via ABC system (periplasm), EC 3.6.3
   ATP [cytosol] + H2O [cytosol] + Maltotetraose [periplasm] -> ADP [cytosol] + H+ [cytosol] + Maltotetraose [cytosol] + Phosphate [cytosol]
   Genes: k141_59_27 and k141_59_28 and k141_59_29 and k141_59_30

193. Maltose transport via ABC system (periplasm), EC 3.6.3.19
   ATP [cytosol] + H2O [cytosol] + Maltose [periplasm] -> ADP [cytosol] + H+ [cytosol] + Maltose [cytosol] + Phosphate [cytosol]
   Genes: k141_59_27 and k141_59_28 and k141_59_29 and k141_59_30

194. Malate transport via proton symport (2 H) (periplasm)
   2 H+ [periplasm] + L-Malate [periplasm] -> 2 H+ [cytosol] + L-Malate [cytosol]
   Genes: k141_36_8

195. Malate transport via proton symport (3 H) (periplasm)
   3 H+ [periplasm] + L-Malate [periplasm] -> 3 H+ [cytosol] + L-Malate [cytosol]
   Genes: k141_59_114 or k141_59_129

196. Mannose-6-phosphate transport via phosphate antiport (periplasm)
   D-Mannose 6-phosphate [periplasm] + 2 Phosphate [cytosol] -> D-Mannose 6-phosphate [cytosol] + 2 Phosphate [periplasm]
   Genes: k141_95_1

197. Methanol reversible transport via diffusion (periplasm)
   Methanol [periplasm] <-> Methanol [cytosol]
   Genes: none (spontaneous)

198. D-methionine transport via ABC system (periplasm)
   ATP [cytosol] + H2O [cytosol] + D-Methionine [periplasm] -> ADP [cytosol] + H+ [cytosol] + D-Methionine [cytosol] + Phosphate [cytosol]
   Genes: (k141_138_222 and k141_138_223) or (k141_138_221 and k141_138_222 and k141_138_223)

199. 1-O-methyl-Beta-D-glucuronate transport via proton symport (periplasm)
   H+ [periplasm] + 1-O-methyl-Beta-D-glucuronate [periplasm] -> H+ [cytosol] + 1-O-methyl-Beta-D-glucuronate [cytosol]
   Genes: k141_172_5

200. L-methionine S-oxide transport via ABC system (periplasm)
   ATP [cytosol] + H2O [cytosol] + L-Methionine Sulfoxide [periplasm] -> ADP [cytosol] + H+ [cytosol] + L-Methionine Sulfoxide [cytosol] + Phosphate [cytosol]

201. L-methionine R-oxide transport via ABC system (periplasm)
   ATP [cytosol] + H2O [cytosol] + L-methionine-R-sulfoxide [periplasm] -> ADP [cytosol] + H+ [cytosol] + L-methionine-R-sulfoxide [cytosol] + Phosphate [cytosol]

202. Magnesium transport in via proton symport (periplasm)
   H+ [periplasm] + Magnesium [periplasm] -> H+ [cytosol] + Magnesium [cytosol]
   Genes: k141_127_33

203. S-methylmethionine permease (periplasm)
   H+ [periplasm] + S-Methyl-L-methionine [periplasm] -> H+ [cytosol] + S-Methyl-L-methionine [cytosol]
   Genes: k141_176_89

204. Methanesulfonate transport via ABC system (periplasm)
   ATP [cytosol] + H2O [cytosol] + Methanesulfonate [periplasm] -> ADP [cytosol] + H+ [cytosol] + Methanesulfonate [cytosol] + Phosphate [cytosol]
   Genes: k141_145_124 or k141_175_125 or (k141_145_124 and k141_145_127) or (k141_175_124 and k141_175_125) or (k141_145_124 and k141_145_126 and k141_145_127) or (k141_175_124 and k141_175_125 and k141_175_126)

205. Passive diffusion
   M-Xylene [periplasm] <-> M-Xylene [cytosol]

206. Nicotinic acid transport via proton symport  periplasm
   H+ [periplasm] + Nicotinate [periplasm] -> H+ [cytosol] + Nicotinate [cytosol]
   Genes: k141_71_32

207. Ammonia transport out via proton antiport
   H+ [periplasm] + Ammonium [cytosol] -> H+ [cytosol] + Ammonium [periplasm]
   Genes: k141_49_50

208. NMN permease (periplasm)
   NMN [periplasm] -> NMN [cytosol]
   Genes: k141_35_55

209. Nitrate transport via ABC system (periplasm), EC 3.6.3.26
   ATP [cytosol] + H2O [cytosol] + Nitrate [periplasm] -> ADP [cytosol] + H+ [cytosol] + Nitrate [cytosol] + Phosphate [cytosol]
   Genes: k141_145_127 or (k141_145_126 and k141_175_125) or (k141_175_124 and k141_175_125)

210. Nitrate transport in via proton symport (periplasm)
   H+ [periplasm] + Nitrate [periplasm] -> H+ [cytosol] + Nitrate [cytosol]
   Genes: k141_33_28

211. Oxaloacetate transport via proton symport 2 H  periplasm
   2 H+ [periplasm] + Oxaloacetate [periplasm] -> 2 H+ [cytosol] + Oxaloacetate [cytosol]
   Genes: k141_36_8

212. Orotate transport via proton symport (2 H) (periplasm)
   2 H+ [periplasm] + Orotate [periplasm] -> 2 H+ [cytosol] + Orotate [cytosol]
   Genes: k141_36_8

213. Phosphatidate transport via ABC system (n-C12:0, periplasm)
   ATP [cytosol] + H2O [cytosol] + 1,2-didodecanoyl-sn-glycerol 3-phosphate [cytosol] -> ADP [cytosol] + H+ [cytosol] + 1,2-didodecanoyl-sn-glycerol 3-phosphate [periplasm] + Phosphate [cytosol]
   Genes: k141_181_116

214. Phosphatidate transport via ABC system (n-C14:0, periplasm)
   ATP [cytosol] + H2O [cytosol] + 1,2-ditetradecanoyl-sn-glycerol 3-phosphate [cytosol] -> ADP [cytosol] + H+ [cytosol] + 1,2-ditetradecanoyl-sn-glycerol 3-phosphate [periplasm] + Phosphate [cytosol]
   Genes: k141_181_116

215. Phosphatidate transport via ABC system (n-C14:1, periplasm)
   ATP [cytosol] + H2O [cytosol] + 1,2-ditetradec-7-enoyl-sn-glycerol 3-phosphate [cytosol] -> ADP [cytosol] + H+ [cytosol] + 1,2-ditetradec-7-enoyl-sn-glycerol 3-phosphate [periplasm] + Phosphate [cytosol]
   Genes: k141_181_116

216. Phosphatidate transport via ABC system (n-C16:0, periplasm)
   ATP [cytosol] + H2O [cytosol] + 1,2-dihexadecanoyl-sn-glycerol 3-phosphate [cytosol] -> ADP [cytosol] + H+ [cytosol] + 1,2-dihexadecanoyl-sn-glycerol 3-phosphate [periplasm] + Phosphate [cytosol]
   Genes: k141_181_116

217. Phosphatidate transport via ABC system (n-C16:1, periplasm)
   ATP [cytosol] + H2O [cytosol] + 1,2-dihexadec-9-enoyl-sn-glycerol 3-phosphate [cytosol] -> ADP [cytosol] + H+ [cytosol] + 1,2-dihexadec-9-enoyl-sn-glycerol 3-phosphate [periplasm] + Phosphate [cytosol]
   Genes: k141_181_116

218. Phosphatidate transport via ABC system (n-C18:0, periplasm)
   ATP [cytosol] + H2O [cytosol] + 1,2-dioctadecanoyl-sn-glycerol 3-phosphate [cytosol] -> ADP [cytosol] + H+ [cytosol] + 1,2-dioctadecanoyl-sn-glycerol 3-phosphate [periplasm] + Phosphate [cytosol]
   Genes: k141_181_116

219. Phosphatidate transport via ABC system (n-C18:1, periplasm)
   ATP [cytosol] + H2O [cytosol] + 1,2-dioctadec-11-enoyl-sn-glycerol 3-phosphate [cytosol] -> ADP [cytosol] + H+ [cytosol] + 1,2-dioctadec-11-enoyl-sn-glycerol 3-phosphate [periplasm] + Phosphate [cytosol]
   Genes: k141_181_116

220. Phenylacetic acid transport via sodium symport MSF
   Sodium [periplasm] + Phenylacetic acid [periplasm] <-> Sodium [cytosol] + Phenylacetic acid [cytosol]
   Genes: k141_59_62

221. Phosphatidylethanolamine transport via ABC system (n-C12:0, periplasm)
   ATP [cytosol] + H2O [cytosol] + Phosphatidylethanolamine (didodecanoyl, n-C12:0) [cytosol] -> ADP [cytosol] + H+ [cytosol] + Phosphatidylethanolamine (didodecanoyl, n-C12:0) [periplasm] + Phosphate [cytosol]
   Genes: k141_181_116

222. Phosphatidylethanolamine transport via ABC system (n-C14:0, periplasm)
   ATP [cytosol] + H2O [cytosol] + Phosphatidylethanolamine (ditetradecanoyl, n-C14:0) [cytosol] -> ADP [cytosol] + H+ [cytosol] + Phosphatidylethanolamine (ditetradecanoyl, n-C14:0) [periplasm] + Phosphate [cytosol]
   Genes: k141_181_116

223. Phosphatidylethanolamine transport via ABC system (n-C14:1, periplasm)
   ATP [cytosol] + H2O [cytosol] + Phosphatidylethanolamine (ditetradec-7-enoyl, n-C14:1) [cytosol] -> ADP [cytosol] + H+ [cytosol] + Phosphatidylethanolamine (ditetradec-7-enoyl, n-C14:1) [periplasm] + Phosphate [cytosol]
   Genes: k141_181_116

224. Phosphatidylethanolamine transport via ABC system (n-C16:0, periplasm)
   ATP [cytosol] + H2O [cytosol] + Phosphatidylethanolamine (dihexadecanoyl, n-C16:0) [cytosol] -> ADP [cytosol] + H+ [cytosol] + Phosphatidylethanolamine (dihexadecanoyl, n-C16:0) [periplasm] + Phosphate [cytosol]
   Genes: k141_181_116

225. Phosphatidylethanolamine transport via ABC system (n-C16:1, periplasm)
   ATP [cytosol] + H2O [cytosol] + Phosphatidylethanolamine (dihexadec-9enoyl, n-C16:1) [cytosol] -> ADP [cytosol] + H+ [cytosol] + Phosphatidylethanolamine (dihexadec-9enoyl, n-C16:1) [periplasm] + Phosphate [cytosol]
   Genes: k141_181_116

226. Phosphatidylethanolamine transport via ABC system (n-C18:0, periplasm)
   ATP [cytosol] + H2O [cytosol] + Phosphatidylethanolamine (dioctadecanoyl, n-C18:0) [cytosol] -> ADP [cytosol] + H+ [cytosol] + Phosphatidylethanolamine (dioctadecanoyl, n-C18:0) [periplasm] + Phosphate [cytosol]
   Genes: k141_181_116

227. Phosphatidylethanolamine transport via ABC system (n-C18:1, periplasm)
   ATP [cytosol] + H2O [cytosol] + Phosphatidylethanolamine (dioctadec-11-enoyl, n-C18:1) [cytosol] -> ADP [cytosol] + H+ [cytosol] + Phosphatidylethanolamine (dioctadec-11-enoyl, n-C18:1) [periplasm] + Phosphate [cytosol]
   Genes: k141_181_116

228. Phosphoenolpyruvate phosphate antiporter periplasm
   Phosphoenolpyruvate [periplasm] + Phosphate [cytosol] -> Phosphoenolpyruvate [cytosol] + Phosphate [periplasm]
   Genes: k141_176_175

229. N-Acetyl-D-glucosamine transport via PEP:Pyr PTS  (periplasm)
   N-Acetyl-D-glucosamine [periplasm] + Phosphoenolpyruvate [cytosol] -> N-Acetyl-D-glucosamine 6-phosphate [cytosol] + Pyruvate [cytosol]
   Genes: (k141_110_84 and k141_128_66) or (k141_110_82 and k141_110_84 and k141_61_6) or (k141_110_83 and k141_110_84 and k141_128_66) or (k141_110_82 and k141_110_83 and k141_110_84 and k141_61_6)

230. N-acetyl-D-mannosamine transport via PTS  (periplasm)
   N-Acetyl-D-mannosamine [periplasm] + Phosphoenolpyruvate [cytosol] -> N-Acetyl-D-mannosamine 6-phosphate [cytosol] + Pyruvate [cytosol]
   Genes: (k141_110_84 and k141_172_205 and k141_172_206 and k141_172_207) or (k141_110_83 and k141_110_84 and k141_172_205 and k141_172_206 and k141_172_207)

231. N-acetylmuramate transport via PEP:Pyr PTS (periplasm)
   N-Acetylmuramate [periplasm] + Phosphoenolpyruvate [cytosol] -> N-acetylmuramate 6-phosphate [cytosol] + Pyruvate [cytosol]
   Genes: (k141_110_82 and k141_110_83 and k141_110_84) or (k141_110_71 and k141_110_82 and k141_110_83 and k141_110_84)

232. Arbutin transport via PEP:Pyr PTS (periplasm)
   Arbutin [periplasm] + Phosphoenolpyruvate [cytosol] -> Arbutin 6-phosphate [cytosol] + Pyruvate [cytosol]
   Genes: (k141_110_83 and k141_110_84 and k141_126_284) or (k141_110_83 and k141_110_84 and k141_126_285)

233. L-ascorbate transport via PEP:Pyr PTS (periplasm)
   L-Ascorbate [periplasm] + Phosphoenolpyruvate [cytosol] -> L-ascorbate-6-phosphate [cytosol] + Pyruvate [cytosol]
   Genes: (k141_110_83 and k141_110_84 and k141_59_182 and k141_59_183) or (k141_110_83 and k141_110_84 and k141_59_181 and k141_59_182 and k141_59_183)

234. Cellobiose transport via PEPPyr PTS
   Cellobiose [extracellular space] + Phosphoenolpyruvate [cytosol] -> 6-Phospho-beta-D-glucosyl-(1,4)-D-glucose [cytosol] + Pyruvate [cytosol]
   Genes: k141_110_83 or (k141_110_83 and k141_172_126) or (k141_110_83 and k141_110_84 and k141_126_285) or (k141_110_83 and k141_172_125 and k141_172_127) or (k141_110_83 and k141_172_126 and k141_172_127) or (k141_110_83 and k141_172_125 and k141_172_126 and k141_172_127) or (k141_110_83 and k141_110_84 and k141_172_125 and k141_172_126 and k141_172_127)

235. Chitobiose transport via PEP:Pyr PTS (periplasm)
   N,N'-diacetylchitobiose [periplasm] + Phosphoenolpyruvate [cytosol] -> Diacetylchitobiose-6-phosphate [cytosol] + Pyruvate [cytosol]
   Genes: k141_110_83 or (k141_110_83 and k141_110_84 and k141_172_125 and k141_172_126 and k141_172_127)

236. Fructose transport via PEP:Pyr PTS (f6p generating) (periplasm)
   D-Fructose [periplasm] + Phosphoenolpyruvate [cytosol] -> D-Fructose 6-phosphate [cytosol] + Pyruvate [cytosol]
   Genes: (k141_110_84 and k141_172_205 and k141_172_206 and k141_172_207) or (k141_110_83 and k141_110_84 and k141_172_205 and k141_172_206 and k141_172_207)

237. D-fructose transport via PEP:Pyr PTS (periplasm)
   D-Fructose [periplasm] + Phosphoenolpyruvate [cytosol] -> D-Fructose 1-phosphate [cytosol] + Pyruvate [cytosol]
   Genes: (k141_110_83 and k141_176_100) or (k141_110_84 and k141_176_100 and k141_176_102) or (k141_110_83 and k141_110_84 and k141_176_100 and k141_176_102)

238. Galactitol transport via PEP:Pyr PTS (periplasm)
   Galactitol [periplasm] + Phosphoenolpyruvate [cytosol] -> Galactitol 1-phosphate [cytosol] + Pyruvate [cytosol]
   Genes: (k141_110_83 and k141_110_84 and k141_176_24 and k141_176_25) or (k141_110_83 and k141_110_84 and k141_176_23 and k141_176_24 and k141_176_25)

239. D-glucosamine transport via PEP:Pyr PTS (periplasm)
   D-Glucosamine [periplasm] + Phosphoenolpyruvate [cytosol] -> D-Glucosamine 6-phosphate [cytosol] + Pyruvate [cytosol]
   Genes: (k141_110_84 and k141_172_205 and k141_172_206 and k141_172_207) or (k141_110_83 and k141_110_84 and k141_172_205 and k141_172_206 and k141_172_207)

240. D-glucose transport via PEP:Pyr PTS (periplasm)
   D-Glucose [periplasm] + Phosphoenolpyruvate [cytosol] -> D-Glucose 6-phosphate [cytosol] + Pyruvate [cytosol]
   Genes: (k141_110_82 and k141_110_84) or (k141_110_82 and k141_110_83 and k141_110_84) or (k141_110_82 and k141_110_84 and k141_61_6) or (k141_110_82 and k141_110_83 and k141_110_84 and k141_172_10) or (k141_110_82 and k141_110_83 and k141_110_84 and k141_61_6) or (k141_110_84 and k141_172_205 and k141_172_206 and k141_172_207) or (k141_110_83 and k141_110_84 and k141_172_205 and k141_172_206 and k141_172_207)

241. Maltose transport via PEP:Pyr PTS (periplasm)
   Maltose [periplasm] + Phosphoenolpyruvate [cytosol] -> Maltose 6'-phosphate [cytosol] + Pyruvate [cytosol]
   Genes: (k141_110_82 and k141_110_84) or (k141_110_82 and k141_110_83 and k141_110_84) or (k141_110_82 and k141_110_83 and k141_110_84 and k141_172_10)

242. 2-O-alpha-mannosyl-D-glycerate transport via PEP:Pyr PTS (periplasm)
   2(alpha-D-Mannosyl)-D-glycerate [periplasm] + Phosphoenolpyruvate [cytosol] -> 2(alpha-D-Mannosyl-6-phosphate)-D-glycerate [cytosol] + Pyruvate [cytosol]
   Genes: k141_110_83 and k141_110_84 and k141_176_100

243. D-mannose transport via PEP:Pyr PTS (periplasm)
   D-Mannose [periplasm] + Phosphoenolpyruvate [cytosol] -> D-Mannose 6-phosphate [cytosol] + Pyruvate [cytosol]
   Genes: (k141_110_84 and k141_172_205 and k141_172_206 and k141_172_207) or (k141_110_83 and k141_110_84 and k141_172_205 and k141_172_206 and k141_172_207)

244. Mannitol transport via PEP:Pyr PTS (periplasm)
   D-Mannitol [periplasm] + Phosphoenolpyruvate [cytosol] -> D-Mannitol 1-phosphate [cytosol] + Pyruvate [cytosol]
   Genes: (k141_110_84 and k141_41_51) or (k141_110_83 and k141_110_84 and k141_41_51) or (k141_110_83 and k141_110_84 and k141_126_45 and k141_126_46) or (k141_110_83 and k141_110_84 and k141_126_296 and k141_126_297 and k141_126_298)

245. D-sorbitol transport via PEP:Pyr PTS (periplasm)
   Phosphoenolpyruvate [cytosol] + D-Sorbitol [periplasm] -> Pyruvate [cytosol] + D-Sorbitol 6-phosphate [cytosol]
   Genes: k141_110_83 and k141_110_84 and k141_126_296 and k141_126_297 and k141_126_298

246. Sucrose transport via PEP:Pyr  (periplasm)
   Phosphoenolpyruvate [cytosol] + Sucrose [periplasm] -> Pyruvate [cytosol] + Sucrose 6-phosphate [cytosol]
   Genes: k141_30_33 or (k141_110_82 and k141_110_83 and k141_110_84) or (k141_110_71 and k141_110_82 and k141_110_83 and k141_110_84)

247. D Tagatose transport via PEPPyr PTS periplasm
   Phosphoenolpyruvate [cytosol] + D-Tagatose [periplasm] -> Pyruvate [cytosol] + D-Tagatose-1-phosphate [cytosol]
   Genes: k141_110_83 and k141_176_100 and k141_176_102

248. Trehalose transport via PEP:Pyr PTS (periplasm), EC 2.7.1.69
   Phosphoenolpyruvate [cytosol] + Trehalose [periplasm] -> Pyruvate [cytosol] + Alpha,alpha'-Trehalose 6-phosphate [cytosol]
   Genes: k141_95_19 or (k141_110_82 and k141_110_83 and k141_110_84) or (k141_110_82 and k141_110_84 and k141_30_33) or (k141_110_82 and k141_110_83 and k141_110_84 and k141_30_33)

249. Phosphatidylglycerol transport via ABC system (n-C12:0, periplasm)
   ATP [cytosol] + H2O [cytosol] + Phosphatidylglycerol (didodecanoyl, n-C12:0) [cytosol] -> ADP [cytosol] + H+ [cytosol] + Phosphatidylglycerol (didodecanoyl, n-C12:0) [periplasm] + Phosphate [cytosol]
   Genes: k141_181_116

250. Phosphatidylglycerol transport via ABC system (n-C14:0, periplasm)
   ATP [cytosol] + H2O [cytosol] + Phosphatidylglycerol (ditetradecanoyl, n-C14:0) [cytosol] -> ADP [cytosol] + H+ [cytosol] + Phosphatidylglycerol (ditetradecanoyl, n-C14:0) [periplasm] + Phosphate [cytosol]
   Genes: k141_181_116

251. Phosphatidylglycerol transport via ABC system (n-C14:1, periplasm)
   ATP [cytosol] + H2O [cytosol] + Phosphatidylglycerol (ditetradec-7-enoyl, n-C14:1) [cytosol] -> ADP [cytosol] + H+ [cytosol] + Phosphatidylglycerol (ditetradec-7-enoyl, n-C14:1) [periplasm] + Phosphate [cytosol]
   Genes: k141_181_116

252. Phosphatidylglycerol transport via ABC system (n-C16:0, periplasm)
   ATP [cytosol] + H2O [cytosol] + Phosphatidylglycerol (dihexadecanoyl, n-C16:0) [cytosol] -> ADP [cytosol] + H+ [cytosol] + Phosphatidylglycerol (dihexadecanoyl, n-C16:0) [periplasm] + Phosphate [cytosol]
   Genes: k141_181_116

253. Phosphatidylglycerol transport via ABC system (n-C16:1, periplasm)
   ATP [cytosol] + H2O [cytosol] + Phosphatidylglycerol (dihexadec-9-enoyl, n-C16:1) [cytosol] -> ADP [cytosol] + H+ [cytosol] + Phosphatidylglycerol (dihexadec-9-enoyl, n-C16:1) [periplasm] + Phosphate [cytosol]
   Genes: k141_181_116

254. Phosphatidylglycerol transport via ABC system (n-C18:0, periplasm)
   ATP [cytosol] + H2O [cytosol] + Phosphatidylglycerol (dioctadecanoyl, n-C18:0) [cytosol] -> ADP [cytosol] + H+ [cytosol] + Phosphatidylglycerol (dioctadecanoyl, n-C18:0) [periplasm] + Phosphate [cytosol]
   Genes: k141_181_116

255. Phosphatidylglycerol transport via ABC system (n-C18:1, periplasm)
   ATP [cytosol] + H2O [cytosol] + Phosphatidylglycerol (dioctadec-11-enoyl, n-C18:1) [cytosol] -> ADP [cytosol] + H+ [cytosol] + Phosphatidylglycerol (dioctadec-11-enoyl, n-C18:1) [periplasm] + Phosphate [cytosol]
   Genes: k141_181_116

256. Phosphatidylglycerophosphate transport via ABC system (n-C12:0, periplasm)
   ATP [cytosol] + H2O [cytosol] + Phosphatidylglycerophosphate (didodecanoyl, n-C12:0) [cytosol] -> ADP [cytosol] + H+ [cytosol] + Phosphatidylglycerophosphate (didodecanoyl, n-C12:0) [periplasm] + Phosphate [cytosol]
   Genes: k141_181_116

257. Phosphatidylglycerophosphate transport via ABC system (n-C14:0, periplasm)
   ATP [cytosol] + H2O [cytosol] + Phosphatidylglycerophosphate (ditetradecanoyl, n-C14:0) [cytosol] -> ADP [cytosol] + H+ [cytosol] + Phosphatidylglycerophosphate (ditetradecanoyl, n-C14:0) [periplasm] + Phosphate [cytosol]
   Genes: k141_181_116

258. Phosphatidylglycerophosphate transport via ABC system (n-C14:1, periplasm)
   ATP [cytosol] + H2O [cytosol] + Phosphatidylglycerophosphate (ditetradec-7-enoyl, n-C14:1) [cytosol] -> ADP [cytosol] + H+ [cytosol] + Phosphatidylglycerophosphate (ditetradec-7-enoyl, n-C14:1) [periplasm] + Phosphate [cytosol]
   Genes: k141_181_116

259. Phosphatidylglycerophosphate transport via ABC system (n-C16:0, periplasm)
   ATP [cytosol] + H2O [cytosol] + Phosphatidylglycerophosphate (dihexadecanoyl, n-C16:0) [cytosol] -> ADP [cytosol] + H+ [cytosol] + Phosphatidylglycerophosphate (dihexadecanoyl, n-C16:0) [periplasm] + Phosphate [cytosol]
   Genes: k141_181_116

260. Phosphatidylglycerophosphate transport via ABC system (n-C16:1, periplasm)
   ATP [cytosol] + H2O [cytosol] + Phosphatidylglycerophosphate (dihexadec-9-enoyl, n-C16:1) [cytosol] -> ADP [cytosol] + H+ [cytosol] + Phosphatidylglycerophosphate (dihexadec-9-enoyl, n-C16:1) [periplasm] + Phosphate [cytosol]
   Genes: k141_181_116

261. Phosphatidylglycerophosphate transport via ABC system (n-C18:0, periplasm)
   ATP [cytosol] + H2O [cytosol] + Phosphatidylglycerophosphate (dioctadecanoyl, n-C18:0) [cytosol] -> ADP [cytosol] + H+ [cytosol] + Phosphatidylglycerophosphate (dioctadecanoyl, n-C18:0) [periplasm] + Phosphate [cytosol]
   Genes: k141_181_116

262. Phosphatidylglycerophosphate transport via ABC system (n-C18:1, periplasm)
   ATP [cytosol] + H2O [cytosol] + Phosphatidylglycerophosphate (dioctadec-11-enoyl, n-C18:1) [cytosol] -> ADP [cytosol] + H+ [cytosol] + Phosphatidylglycerophosphate (dioctadec-11-enoyl, n-C18:1) [periplasm] + Phosphate [cytosol]
   Genes: k141_181_116

263. Phosphate transport in via three Na+ symporter (periplasm)
   3 Sodium [periplasm] + Phosphate [periplasm] -> 3 Sodium [cytosol] + Phosphate [cytosol]
   Genes: k141_59_9

Subsystem: Transport, Inner Membrane